One subsystem of KBase model GCF_000024545.1, a genome-scale metabolic model of Stackebrandtia nassauensis DSM 44728: 13 reactions and 11 genes.
The model file names no subsystems; reactions are grouped by the subsystem or pathway that their identifiers have in BiGG, VMH, KEGG or MetaCyc, so a group may be only a fragment of its pathway.

- L-Glutamine + Chorismate ⇌ L-Glutamate + ADC in the cytosol. chorismate:L-glutamine aminotransferase (EC 2.6.1.85), encoded by SNAS_RS03385 or SNAS_RS18420.
- ATP + L-Glutamate + Dihydropteroate → ADP + Phosphate + H+ + Dihydrofolate in the cytosol. 7,8-dihydropteroate:L-glutamate ligase (ADP-forming) (EC 6.3.2.12, 6.3.2.17), encoded by SNAS_RS08985 and SNAS_RS05730.
- ATP + L-Glutamate + Tetrahydrofolate → ADP + Phosphate + H+ + THF-L-glutamate in the cytosol. Tetrahydrofolate:L-glutamate gamma-ligase (ADP-forming) (EC 6.3.2.17), encoded by SNAS_RS08985 and SNAS_RS05730.
- ADC → Pyruvate + H+ + ABEE in the cytosol. 4-amino-4-deoxychorismate pyruvate-lyase (EC 4.1.3.38), encoded by SNAS_RS28240.
- ABEE + 2-Amino-4-hydroxy-6-hydroxymethyl-7-8-dihydropteridinediphosphate → PPi + H+ + Dihydropteroate in the cytosol. 2-amino-4-hydroxy-6-hydroxymethyl-7,8-dihydropteridine-diphosphate:4-aminobenzoate 2-amino-4-hydroxydihydropteridine-6-methenyltransferase (EC 2.5.1.15), encoded by SNAS_RS30775.
- ABEE + 6-hydroxymethyl dihydropterin ⇌ H2O + Dihydropteroate in the cytosol. 2-amino-4-hydroxy-6-hydroxymethyl-7,8-dihydropteridine:4-aminobenzoate 2-amino-4-hydroxydihydropteridine-6-methenyltransferase (EC 2.5.1.15), encoded by SNAS_RS30775.
- H2O + GTP → Formamidopyrimidine nucleoside triphosphate in the cytosol. GTP 8,9-hydrolase (EC 3.5.4.16), encoded by SNAS_RS13940 and SNAS_RS04120.
- H2O + Formamidopyrimidine nucleoside triphosphate ⇌ Formate + H+ + 2,5-Diaminopyrimidine nucleoside triphosphate in the cytosol. formamidopyrimidine nucleoside triphosphate amidohydrolase (EC 3.5.4.16), encoded by SNAS_RS13940 and SNAS_RS04120.
- 2,5-Diaminopyrimidine nucleoside triphosphate ⇌ 2,5-Diamino-6-(5'-triphosphoryl-3',4'-trihydroxy-2'-oxopentyl)- amino-4-oxopyrimidine in the cytosol. 2,5-Diaminopyrimidine nucleoside triphosphate mutase (EC 3.5.4.16), encoded by SNAS_RS13940 and SNAS_RS04120.
- 2,5-Diamino-6-(5'-triphosphoryl-3',4'-trihydroxy-2'-oxopentyl)- amino-4-oxopyrimidine → H2O + 7,8-Dihydroneopterin 3'-triphosphate in the cytosol. 2-Amino-4-hydroxy-6-(erythro-1,2,3-trihydroxypropyl) dihydropteridine triphosphate hydrolase (EC 3.5.4.16), encoded by SNAS_RS13940 and SNAS_RS04120.
- 3 H2O + 7,8-Dihydroneopterin 3'-triphosphate → 3 Phosphate + 3 H+ + Dihydroneopterin in the cytosol. 2-Amino-4-hydroxy-6-(erythro-1,2,3-trihydroxypropyl) dihydropteridine triphosphate phosphohydrolase (alkaline optimum) (EC 3.1.3.1), encoded by SNAS_RS33140.
- Dihydroneopterin ⇌ Glycolaldehyde + 6-hydroxymethyl dihydropterin in the cytosol. 2-amino-4-hydroxy-6-(D-erythro-1,2,3-trihydroxypropyl)-7,8-dihydropteridine glycolaldehyde-lyase (EC 4.1.2.25), encoded by SNAS_RS30770.
- ATP + 6-hydroxymethyl dihydropterin ⇌ AMP + H+ + 2-Amino-4-hydroxy-6-hydroxymethyl-7-8-dihydropteridinediphosphate in the cytosol. ATP:2-amino-4-hydroxy-6-hydroxymethyl-7,8-dihydropteridine 6'-pyrophosphotransferase (EC 2.7.6.3), encoded by SNAS_RS30765.

Subsystem: Folate biosynthesis